# Metabolic pathways - Bacillus methanolicus (part 3 of 7)
KEGG pathway bmet01100
Organism: Bacillus methanolicus (Prokaryotes > Bacteria > Bacilli > Bacillus)
The steps and any description are KEGG's general ones. This genome's genes are matched to them by orthology.

[UDP-MurNAc biosynthesis, Fru-6P => UDP-MurNAc (module M00995, complete in this genome)]
4. N-Acetyl-alpha-D-glucosamine 1-phosphate <=> UDP-N-acetyl-alpha-D-glucosamine. UTP + N-Acetyl-alpha-D-glucosamine 1-phosphate <=> Diphosphate + UDP-N-acetyl-alpha-D-glucosamine (R00416, EC 2.7.7.23). Catalysed by bifunctional UDP-N-acetylglucosamine pyrophosphorylase / glucosamine-1-phosphate N-acetyltransferase: glmU.
5. UDP-N-acetyl-alpha-D-glucosamine <=> UDP-N-acetyl-3-(1-carboxyvinyl)-D-glucosamine. Phosphoenolpyruvate + UDP-N-acetyl-alpha-D-glucosamine <=> UDP-N-acetyl-3-(1-carboxyvinyl)-D-glucosamine + Orthophosphate (R00660, EC 2.5.1.7). Catalysed by UDP-N-acetylglucosamine 1-carboxyvinyltransferase: murA1 (BMMGA3_15905), murA2 (BMMGA3_16115).
6. UDP-N-acetyl-3-(1-carboxyvinyl)-D-glucosamine <=> UDP-N-acetylmuramate. UDP-N-acetylmuramate + NAD+ <=> UDP-N-acetyl-3-(1-carboxyvinyl)-D-glucosamine + NADH + H+ (R03191, EC 1.3.1.98). Catalysed by UDP-N-acetylmuramate dehydrogenase: murB (BMMGA3_05675). Alternatively: UDP-N-acetylmuramate + NADP+ <=> UDP-N-acetyl-3-(1-carboxyvinyl)-D-glucosamine + NADPH + H+ (R03192, EC 1.3.1.98). Catalysed by UDP-N-acetylmuramate dehydrogenase: murB.

[Tryptophan biosynthesis, chorismate => tryptophan (module M00023, complete in this genome)]
1. Chorismate <=> Anthranilate. Chorismate + Ammonia <=> Anthranilate + Pyruvate + H2O (R00985, EC 4.1.3.27). Catalysed by anthranilate synthase component I: trpE (BMMGA3_09625); anthranilate synthase component II: trpGD (BMMGA3_09620). Alternatively: Chorismate + L-Glutamine <=> Anthranilate + Pyruvate + L-Glutamate (R00986, EC 4.1.3.27). Catalysed by anthranilate synthase component I: trpE; anthranilate synthase component II: trpGD.
2. Anthranilate <=> N-(5-Phospho-D-ribosyl)anthranilate. N-(5-Phospho-D-ribosyl)anthranilate + Diphosphate <=> Anthranilate + 5-Phospho-alpha-D-ribose 1-diphosphate (R01073, EC 2.4.2.18). Catalysed by anthranilate phosphoribosyltransferase: trpD (BMMGA3_09615).
3. N-(5-Phospho-D-ribosyl)anthranilate <=> 1-(2-Carboxyphenylamino)-1-deoxy-D-ribulose 5-phosphate (R03509, EC 5.3.1.24). Catalysed by phosphoribosylanthranilate isomerase: trpF (BMMGA3_09605).
4. 1-(2-Carboxyphenylamino)-1-deoxy-D-ribulose 5-phosphate <=> Indoleglycerol phosphate. 1-(2-Carboxyphenylamino)-1-deoxy-D-ribulose 5-phosphate <=> Indoleglycerol phosphate + CO2 + H2O (R03508, EC 4.1.1.48). Catalysed by indole-3-glycerol phosphate synthase: trpC (BMMGA3_09610).
5. Indoleglycerol phosphate <=> L-Tryptophan. L-Serine + Indoleglycerol phosphate <=> L-Tryptophan + D-Glyceraldehyde 3-phosphate + H2O (R02722, EC 4.2.1.20). Catalysed by tryptophan synthase alpha chain: trpA (BMMGA3_09595); tryptophan synthase beta chain: BMMGA3_09100, trpB (BMMGA3_09600).

[Ornithine biosynthesis, glutamate => ornithine (module M00028, complete in this genome)]
1. L-Glutamate <=> N-Acetyl-L-glutamate. Acetyl-CoA + L-Glutamate <=> CoA + N-Acetyl-L-glutamate (R00259, EC 2.3.1.1). Catalysed by glutamate N-acetyltransferase / amino-acid N-acetyltransferase: argJ (BMMGA3_04425).
2. N-Acetyl-L-glutamate <=> N-Acetyl-L-glutamate 5-phosphate. ATP + N-Acetyl-L-glutamate <=> ADP + N-Acetyl-L-glutamate 5-phosphate (R02649, EC 2.7.2.8). Catalysed by acetylglutamate kinase: argB (BMMGA3_04430).
3. N-Acetyl-L-glutamate 5-phosphate <=> N-Acetyl-L-glutamate 5-semialdehyde. N-Acetyl-L-glutamate 5-semialdehyde + Orthophosphate + NADP+ <=> N-Acetyl-L-glutamate 5-phosphate + NADPH + H+ (R03443, EC 1.2.1.38). Catalysed by N-acetyl-gamma-glutamyl-phosphate reductase: argC (BMMGA3_04420).
4. N-Acetyl-L-glutamate 5-semialdehyde <=> N-Acetylornithine. N-Acetylornithine + 2-Oxoglutarate <=> N-Acetyl-L-glutamate 5-semialdehyde + L-Glutamate (R02283, EC 2.6.1.11). Catalysed by acetylornithine/N-succinyldiaminopimelate aminotransferase: argD (BMMGA3_04435).
5. N-Acetylornithine <=> L-Ornithine. N-Acetylornithine + H2O <=> Acetate + L-Ornithine (R00669, EC 3.5.1.16). Catalysed by acetylornithine deacetylase: yodQ (BMMGA3_10145). Alternatively: N-Acetylornithine + L-Glutamate <=> L-Ornithine + N-Acetyl-L-glutamate (R02282, EC 2.3.1.35). Catalysed by glutamate N-acetyltransferase / amino-acid N-acetyltransferase: argJ.

[Glyoxylate cycle (module M00012, complete in this genome)]
1. Acetyl-CoA + Oxaloacetate <=> Citrate. Reaction R00351 (citY), as in step 1 of module M00009.
2. Citrate <=> cis-Aconitate. Reaction R01325 (acnA), as in step 2 of module M00009.
3. cis-Aconitate <=> Isocitrate. Reaction R01900 (acnA), as in step 2 of module M00009.
4. Isocitrate <=> Glyoxylate. Isocitrate <=> Succinate + Glyoxylate (R00479, EC 4.1.3.1). Catalysed by isocitrate/methylisocitrate lyase: aceA (BMMGA3_01750).
5. Acetyl-CoA + Glyoxylate <=> (S)-Malate. (S)-Malate + CoA <=> Acetyl-CoA + H2O + Glyoxylate (R00472, EC 2.3.3.9). Catalysed by malate synthase: mls (BMMGA3_01745).
6. (S)-Malate <=> Oxaloacetate. Reaction R00342 (citH), as in step 10 of module M00009.

[Cysteine biosynthesis, methionine => cysteine (module M00609, complete in this genome)]
1. L-Methionine <=> S-Adenosyl-L-methionine. Reaction R00177 (metK), as in step 1 of module M00034.
2. S-Adenosyl-L-methionine <=> S-Adenosyl-L-homocysteine (R10404, EC 2.1.1.-). Catalysed by putative AdoMet-dependent methyltransferase: BMMGA3_12185.
3. S-Adenosyl-L-homocysteine <=> S-Ribosyl-L-homocysteine. S-Adenosyl-L-homocysteine + H2O <=> S-Ribosyl-L-homocysteine + Adenine (R00194, EC 3.2.2.9). Catalysed by adenosylhomocysteine nucleosidase: mtnN.
4. S-Ribosyl-L-homocysteine <=> L-Homocysteine. S-Ribosyl-L-homocysteine <=> (S)-4,5-Dihydroxypentane-2,3-dione + L-Homocysteine (R01291, EC 4.4.1.21). Catalysed by S-ribosylhomocysteine lyase: luxS (BMMGA3_13660).
5. L-Homocysteine <=> L-Cystathionine. O-Acetyl-L-serine + L-Homocysteine <=> L-Cystathionine + Acetate (R10305, EC 2.5.1.134). Catalysed by cystathionine beta-synthase (O-acetyl-L-serine): mccA (BMMGA3_12175).
6. L-Cystathionine <=> L-Cysteine. L-Cystathionine + H2O <=> L-Cysteine + Ammonia + 2-Oxobutanoate (R01001, EC 4.4.1.1). Catalysed by cystathionine gamma-lyase: mdeA1 (BMMGA3_02500); cystathionine gamma-lyase / homocysteine desulfhydrase: mccB (BMMGA3_12170).

[Guanine ribonucleotide biosynthesis, IMP => GDP,GTP (module M00050, complete in this genome)]
1. IMP <=> Xanthosine 5'-phosphate. IMP + NAD+ + H2O <=> Xanthosine 5'-phosphate + NADH + H+ (R01130, EC 1.1.1.205). Catalysed by IMP dehydrogenase: guaB (BMMGA3_00070).
2. Xanthosine 5'-phosphate <=> GMP. ATP + Xanthosine 5'-phosphate + Ammonia <=> AMP + Diphosphate + GMP (R01230, EC 6.3.5.2). Catalysed by GMP synthase (glutamine-hydrolysing): guaA (BMMGA3_01595). Alternatively: ATP + Xanthosine 5'-phosphate + L-Glutamine + H2O <=> AMP + Diphosphate + GMP + L-Glutamate (R01231, EC 6.3.5.2). Catalysed by GMP synthase (glutamine-hydrolysing): guaA.
3. GMP <=> GDP. ATP + GMP <=> ADP + GDP (R00332, EC 2.7.4.8). Catalysed by guanylate kinase: gmk (BMMGA3_05850).
4. GDP <=> GTP. ATP + GDP <=> ADP + GTP (R00330, EC 2.7.4.6). Catalysed by nucleoside-diphosphate kinase: ndk.

[Pyrimidine ribonucleotide biosynthesis, UMP => UDP/UTP,CDP/CTP (module M00052, complete in this genome)]
1. UMP <=> UDP. ATP + UMP <=> ADP + UDP (R00158, EC 2.7.4.22). Catalysed by uridylate kinase: pyrH (BMMGA3_06265).
2. UDP <=> UTP. ATP + UDP <=> ADP + UTP (R00156, EC 2.7.4.6). Catalysed by nucleoside-diphosphate kinase: ndk.
3. UTP <=> CTP. ATP + UTP + Ammonia <=> ADP + Orthophosphate + CTP (R00571, EC 6.3.4.2). Catalysed by CTP synthase: pyrG (BMMGA3_16140). Alternatively: ATP + UTP + L-Glutamine + H2O <=> ADP + Orthophosphate + CTP + L-Glutamate (R00573, EC 6.3.4.2). Catalysed by CTP synthase: pyrG.
4. CTP <=> CDP. ATP + CDP <=> ADP + CTP (R00570, EC 2.7.4.6). Catalysed by nucleoside-diphosphate kinase: ndk.

[NAD biosynthesis, aspartate => quinolinate => NAD (module M00115, complete in this genome)]
1. L-Aspartate <=> Iminoaspartate. L-Aspartate + Oxygen <=> Iminoaspartate + Hydrogen peroxide (R00481, EC 1.4.3.16). Catalysed by L-aspartate oxidase: nadB (BMMGA3_12455).
2. Iminoaspartate <=> Quinolinate. Quinolinate + 2 H2O + Orthophosphate <=> Iminoaspartate + Glycerone phosphate (R04292, EC 2.5.1.72). Catalysed by quinolinate synthase: nadA (BMMGA3_12445).
3. Quinolinate <=> Nicotinate D-ribonucleotide. Nicotinate D-ribonucleotide + Diphosphate + CO2 <=> Quinolinate + 5-Phospho-alpha-D-ribose 1-diphosphate (R03348, EC 2.4.2.19). Catalysed by nicotinate-nucleotide pyrophosphorylase (carboxylating): nadC (BMMGA3_12450).
4. Nicotinate D-ribonucleotide <=> Deamino-NAD+. ATP + Nicotinate D-ribonucleotide <=> Diphosphate + Deamino-NAD+ (R03005, EC 2.7.7.18). Catalysed by nicotinate-nucleotide adenylyltransferase: nadD (BMMGA3_12120).
5. Deamino-NAD+ <=> NAD+. ATP + Deamino-NAD+ + Ammonia <=> AMP + Diphosphate + NAD+ (R00189, EC 6.3.1.5). Catalysed by NAD+ synthase: nadE (BMMGA3_14565).

[Pantothenate biosynthesis, valine/L-aspartate => pantothenate (module M00119, complete in this genome)]
1. L-Valine <=> 3-Methyl-2-oxobutanoic acid. Reaction R01214 (ilvK, ilvE), as in step 5 of module M00019.
2. 3-Methyl-2-oxobutanoic acid <=> 2-Dehydropantoate. 5,10-Methylenetetrahydrofolate + 3-Methyl-2-oxobutanoic acid + H2O <=> Tetrahydrofolate + 2-Dehydropantoate (R01226, EC 2.1.2.11). Catalysed by 3-methyl-2-oxobutanoate hydroxymethyltransferase: panB (BMMGA3_10620).
3. 2-Dehydropantoate <=> (R)-Pantoate. (R)-Pantoate + NADP+ <=> 2-Dehydropantoate + NADPH + H+ (R02472, EC 1.1.1.169). Catalysed by 2-dehydropantoate 2-reductase: BMMGA3_05605.
4. New starting compound: L-Aspartate <=> beta-Alanine. L-Aspartate <=> beta-Alanine + CO2 (R00489, EC 4.1.1.11). Catalysed by aspartate 1-decarboxylase: panD (BMMGA3_10610).
5. (R)-Pantoate + beta-Alanine <=> Pantothenate. ATP + (R)-Pantoate + beta-Alanine <=> AMP + Diphosphate + Pantothenate (R02473, EC 6.3.2.1). Catalysed by pantoate--beta-alanine ligase: panC (BMMGA3_10615).

[Coenzyme A biosynthesis, pantothenate => CoA (module M00120, complete in this genome)]
1. Pantothenate <=> D-4'-Phosphopantothenate. ATP + Pantothenate <=> ADP + D-4'-Phosphopantothenate (R03018, EC 2.7.1.33). Catalysed by type III pantothenate kinase: coaX (BMMGA3_00395); type II pantothenate kinase: BMMGA3_06820.
2. D-4'-Phosphopantothenate <=> (R)-4'-Phosphopantothenoyl-L-cysteine. CTP + D-4'-Phosphopantothenate + L-Cysteine <=> CMP + Diphosphate + (R)-4'-Phosphopantothenoyl-L-cysteine (R04231, EC 6.3.2.5). Catalysed by phosphopantothenoylcysteine decarboxylase / phosphopantothenate---cysteine ligase: coaBC (BMMGA3_05860).
3. (R)-4'-Phosphopantothenoyl-L-cysteine <=> Pantetheine 4'-phosphate. (R)-4'-Phosphopantothenoyl-L-cysteine <=> Pantetheine 4'-phosphate + CO2 (R03269, EC 4.1.1.36). Catalysed by phosphopantothenoylcysteine decarboxylase / phosphopantothenate---cysteine ligase: coaBC.
4. Pantetheine 4'-phosphate <=> Dephospho-CoA. ATP + Pantetheine 4'-phosphate <=> Diphosphate + Dephospho-CoA (R03035, EC 2.7.7.3). Catalysed by pantetheine-phosphate adenylyltransferase: coaD (BMMGA3_05545).
5. Dephospho-CoA <=> CoA. ATP + Dephospho-CoA <=> ADP + CoA (R00130, EC 2.7.1.24). Catalysed by dephospho-CoA kinase: coaE (BMMGA3_13010).

[Biotin biosynthesis, pimeloyl-ACP/CoA => biotin (module M00123, complete in this genome)]
1. Pimeloyl-[acyl-carrier protein] <=> 8-Amino-7-oxononanoate. Pimeloyl-[acyl-carrier protein] + L-Alanine <=> 8-Amino-7-oxononanoate + Acyl-carrier protein + CO2 (R10124, EC 2.3.1.47). Catalysed by 8-amino-7-oxononanoate synthase: bioF (BMMGA3_07175).
2. New starting compound: Pimeloyl-CoA <=> 8-Amino-7-oxononanoate. Pimeloyl-CoA + L-Alanine <=> 8-Amino-7-oxononanoate + CoA + CO2 (R03210, EC 2.3.1.47). Catalysed by 8-amino-7-oxononanoate synthase: bioF.
3. 8-Amino-7-oxononanoate <=> 7,8-Diaminononanoate. S-Adenosyl-L-methionine + 8-Amino-7-oxononanoate <=> S-Adenosyl-4-methylthio-2-oxobutanoate + 7,8-Diaminononanoate (R03231, EC 2.6.1.62). Catalysed by adenosylmethionine---8-amino-7-oxononanoate aminotransferase: bioK (BMMGA3_08100).
4. 7,8-Diaminononanoate <=> Dethiobiotin. ATP + 7,8-Diaminononanoate + CO2 <=> ADP + Orthophosphate + Dethiobiotin (R03182, EC 6.3.3.3). Catalysed by dethiobiotin synthetase: BMMGA3_08150.
5. Dethiobiotin <=> Biotin. Dethiobiotin + Sulfur donor + 2 S-Adenosyl-L-methionine + 2 e- + 2 H+ <=> Biotin + 2 L-Methionine + 2 5'-Deoxyadenosine (R01078, EC 2.8.1.6). Catalysed by biotin synthase: bioB (BMMGA3_08140).

[Molybdenum cofactor biosynthesis, GTP => molybdenum cofactor (module M00880, complete in this genome)]
1. GTP <=> (8S)-3',8-Cyclo-7,8-dihydroguanosine 5'-triphosphate. GTP + S-Adenosyl-L-methionine + Reduced acceptor <=> (8S)-3',8-Cyclo-7,8-dihydroguanosine 5'-triphosphate + 5'-Deoxyadenosine + L-Methionine + Acceptor (R09394, EC 4.1.99.22). Catalysed by GTP 3',8-cyclase: moaA (BMMGA3_04405).
2. (8S)-3',8-Cyclo-7,8-dihydroguanosine 5'-triphosphate <=> Precursor Z. (8S)-3',8-Cyclo-7,8-dihydroguanosine 5'-triphosphate + H2O <=> Precursor Z + Diphosphate (R11372, EC 4.6.1.17). Catalysed by cyclic pyranopterin monophosphate synthase: moaC (BMMGA3_01460).
3. Precursor Z <=> Molybdopterin. Precursor Z + 2 Thiocarboxy-[sulfur-carrier protein] <=> Molybdopterin + 2 Sulfur-carrier protein (R09395, EC 2.8.1.12). Catalysed by molybdopterin synthase catalytic subunit: moaE (BMMGA3_16300).
4. Molybdopterin <=> Adenylated molybdopterin. ATP + Molybdopterin <=> Diphosphate + Adenylated molybdopterin (R09726, EC 2.7.7.75). Catalysed by molybdopterin adenylyltransferase: moaB (BMMGA3_13180).
5. Adenylated molybdopterin <=> Molybdoenzyme molybdenum cofactor. Adenylated molybdopterin + Molybdate <=> Molybdoenzyme molybdenum cofactor + AMP + H2O (R09735, EC 2.10.1.1). Catalysed by molybdopterin molybdotransferase: moeA (BMMGA3_04410), BMMGA3_08265.

[Adenine ribonucleotide biosynthesis, IMP => ADP,ATP (module M00049, complete in this genome)]
1. IMP <=> N6-(1,2-Dicarboxyethyl)-AMP. GTP + IMP + L-Aspartate <=> GDP + Orthophosphate + N6-(1,2-Dicarboxyethyl)-AMP (R01135, EC 6.3.4.4). Catalysed by adenylosuccinate synthase: purA (BMMGA3_16635).
2. N6-(1,2-Dicarboxyethyl)-AMP <=> AMP. N6-(1,2-Dicarboxyethyl)-AMP <=> Fumarate + AMP (R01083, EC 4.3.2.2). Catalysed by adenylosuccinate lyase: purB.
3. AMP <=> ADP. ATP + AMP <=> 2 ADP (R00127, EC 2.7.4.3). Catalysed by adenylate kinase: adk (BMMGA3_00800).
4. ADP <=> ATP. ATP + NDP <=> ADP + Nucleoside triphosphate (R00331, EC 2.7.4.6). Catalysed by nucleoside-diphosphate kinase: ndk.

[Polyamine biosynthesis, arginine => agmatine => putrescine => spermidine (module M00133, complete in this genome)]
1. L-Arginine <=> Agmatine. L-Arginine <=> Agmatine + CO2 (R00566, EC 4.1.1.19). Catalysed by arginine decarboxylase: speA (BMMGA3_05340).
2. Agmatine <=> Putrescine. Agmatine + H2O <=> Putrescine + Urea (R01157, EC 3.5.3.11). Catalysed by agmatinase: speB (BMMGA3_16210).
3. New starting compound: S-Adenosyl-L-methionine <=> S-Adenosylmethioninamine. Reaction R00178 (speH), as in step 2 of module M00034.
4. S-Adenosylmethioninamine + Putrescine <=> Spermidine. Reaction R01920 (speE), as in step 3 of module M00034.

[C1-unit interconversion, prokaryotes (module M00140, complete in this genome)]
1. Tetrahydrofolate <=> 5,10-Methylenetetrahydrofolate. 5,10-Methylenetetrahydrofolate + Glycine + H2O <=> Tetrahydrofolate + L-Serine (R00945, EC 2.1.2.1). Catalysed by glycine hydroxymethyltransferase: glyA (BMMGA3_16040).
2. 5,10-Methylenetetrahydrofolate <=> 5,10-Methenyltetrahydrofolate. 5,10-Methylenetetrahydrofolate + NADP+ <=> 5,10-Methenyltetrahydrofolate + NADPH (R01220, EC 1.5.1.5). Catalysed by methylenetetrahydrofolate dehydrogenase (NADP+) / methenyltetrahydrofolate cyclohydrolase: folD (BMMGA3_11410).
3. 5,10-Methenyltetrahydrofolate <=> 10-Formyltetrahydrofolate. 5,10-Methenyltetrahydrofolate + H2O <=> 10-Formyltetrahydrofolate + H+ (R01655, EC 3.5.4.9). Catalysed by methylenetetrahydrofolate dehydrogenase (NADP+) / methenyltetrahydrofolate cyclohydrolase: folD.
4. 10-Formyltetrahydrofolate <=> Tetrahydrofolate. Tetrahydrofolate + Formate + ATP <=> ADP + Orthophosphate + 10-Formyltetrahydrofolate (R00943, EC 6.3.4.3). Catalysed by formate--tetrahydrofolate ligase: fhs (BMMGA3_10305).

[Formaldehyde assimilation, ribulose monophosphate pathway (module M00345, complete in this genome)]
1. D-Ribulose 5-phosphate + Formaldehyde <=> D-arabino-Hex-3-ulose 6-phosphate (R05338, EC 4.1.2.43). Catalysed by 3-hexulose-6-phosphate synthase: hps (BMMGA3_06845).
2. D-arabino-Hex-3-ulose 6-phosphate <=> D-Fructose 6-phosphate (R05339, EC 5.3.1.27). Catalysed by 6-phospho-3-hexuloisomerase: phi (BMMGA3_06840).
3. D-Fructose 6-phosphate <=> D-Fructose 1,6-bisphosphate. Reaction R00756 (pfkC, pfkP), as in step 3 of module M00001.
4. D-Fructose 1,6-bisphosphate <=> D-Glyceraldehyde 3-phosphate. Reaction R01068 (fbaC, fbaP, BMMGA3_07340), as in step 4 of module M00001.

[Histidine degradation, histidine => N-formiminoglutamate => glutamate (module M00045, complete in this genome)]
1. L-Histidine <=> Urocanate. L-Histidine <=> Urocanate + Ammonia (R01168, EC 4.3.1.3). Catalysed by histidine ammonia-lyase: hutH (BMMGA3_03225).
2. Urocanate <=> 4-Imidazolone-5-propanoate. 4-Imidazolone-5-propanoate <=> Urocanate + H2O (R02914, EC 4.2.1.49). Catalysed by urocanate hydratase: hutU (BMMGA3_03370).
3. 4-Imidazolone-5-propanoate <=> N-Formimino-L-glutamate. 4-Imidazolone-5-propanoate + H2O <=> N-Formimino-L-glutamate (R02288, EC 3.5.2.7). Catalysed by imidazolonepropionase: hutI (BMMGA3_03375).
4. N-Formimino-L-glutamate <=> N-Formyl-L-glutamate. Reaction R02286. No gene is listed for this step.
5. N-Formyl-L-glutamate <=> L-Glutamate. Reaction R00525. No gene is listed for this step.
* Alternative to steps 4-5: N-Formimino-L-glutamate <=> L-Glutamate. N-Formimino-L-glutamate + H2O <=> L-Glutamate + Formamide (R02285, EC 3.5.3.8). Catalysed by formiminoglutamase: BMMGA3_03380.

[Glycine cleavage system (module M00621, complete in this genome)]
1. Glycine + Lipoylprotein <=> [Protein]-S8-aminomethyldihydrolipoyllysine + CO2 (R03425, EC 1.4.4.2). Catalysed by glycine cleavage system P protein (glycine dehydrogenase) subunit 1: gcvPA (BMMGA3_11550); glycine cleavage system P protein (glycine dehydrogenase) subunit 2: gcvPB (BMMGA3_11545).
2. [Protein]-S8-aminomethyldihydrolipoyllysine + Tetrahydrofolate <=> Dihydrolipoylprotein + 5,10-Methylenetetrahydrofolate + Ammonia (R04125, EC 2.1.2.10). Catalysed by glycine cleavage system T protein (aminomethyltransferase): gcvT (BMMGA3_11555).
3. Dihydrolipoylprotein <=> Lipoylprotein. Dihydrolipoylprotein + NAD+ <=> Lipoylprotein + NADH + H+ (R03815, EC 1.8.1.4). Catalysed by dihydrolipoyl dehydrogenase: pdhD, bfmBC.
4. From the substrate of step 2: Glycine + Tetrahydrofolate <=> Ammonia + 5,10-Methylenetetrahydrofolate. Glycine + Tetrahydrofolate + NAD+ <=> 5,10-Methylenetetrahydrofolate + Ammonia + CO2 + NADH + H+ (R01221, EC 1.4.1.27). Catalysed by glycine cleavage system P protein (glycine dehydrogenase) subunit 1: gcvPA; glycine cleavage system P protein (glycine dehydrogenase) subunit 2: gcvPB; dihydrolipoyl dehydrogenase: pdhD, bfmBC; glycine cleavage system T protein (aminomethyltransferase): gcvT; glycine cleavage system H protein: gcvH (BMMGA3_14395).

[Leucine biosynthesis, 2-oxoisovalerate => 2-oxoisocaproate (module M00432, complete in this genome)]
1. 3-Methyl-2-oxobutanoic acid + Acetyl-CoA <=> alpha-Isopropylmalate. alpha-Isopropylmalate + CoA <=> Acetyl-CoA + 3-Methyl-2-oxobutanoic acid + H2O (R01213, EC 2.3.3.13). Catalysed by 2-isopropylmalate synthase: leuA (BMMGA3_12750).
2. alpha-Isopropylmalate => (2R,3S)-3-Isopropylmalate. alpha-Isopropylmalate <=> 2-Isopropylmaleate + H2O (R03968, EC 4.2.1.33). Catalysed by 3-isopropylmalate/(R)-2-methylmalate dehydratase large subunit: leuC (BMMGA3_12740); 3-isopropylmalate/(R)-2-methylmalate dehydratase small subunit: leuD (BMMGA3_12735). Then: (2R,3S)-3-Isopropylmalate <=> 2-Isopropylmaleate + H2O (R04001, EC 4.2.1.33). Catalysed by 3-isopropylmalate/(R)-2-methylmalate dehydratase large subunit: leuC; 3-isopropylmalate/(R)-2-methylmalate dehydratase small subunit: leuD.
3. (2R,3S)-3-Isopropylmalate <=> 4-Methyl-2-oxopentanoate. (2R,3S)-3-Isopropylmalate + NAD+ <=> (2S)-2-Isopropyl-3-oxosuccinate + NADH + H+ (R04426, EC 1.1.1.85). Catalysed by 3-isopropylmalate dehydrogenase: leuB (BMMGA3_12745). Then: 4-Methyl-2-oxopentanoate + CO2 <=> (2S)-2-Isopropyl-3-oxosuccinate (R01652). Non-enzymatic.

[Fatty acid biosynthesis, initiation (module M00082, complete in this genome)]
1. Acetyl-CoA <=> Malonyl-CoA. ATP + Acetyl-CoA + HCO3- <=> ADP + Orthophosphate + Malonyl-CoA (R00742, EC 6.4.1.2). Catalysed by acetyl-CoA carboxylase, biotin carboxylase subunit: accC2 (BMMGA3_05590), accC1 (BMMGA3_11425); acetyl-CoA carboxylase carboxyl transferase subunit alpha: accA (BMMGA3_13090); acetyl-CoA carboxylase carboxyl transferase subunit beta: accD (BMMGA3_13095); acetyl-CoA carboxylase biotin carboxyl carrier protein: BMMGA3_05595, BMMGA3_11430.
2. Malonyl-CoA <=> Malonyl-[acyl-carrier protein]. Malonyl-CoA + Acyl-carrier protein <=> CoA + Malonyl-[acyl-carrier protein] (R01626, EC 2.3.1.39). Catalysed by [acyl-carrier-protein] S-malonyltransferase: fabD (BMMGA3_05960).
3. From the substrate of step 1: Acetyl-CoA <=> Acetyl-[acyl-carrier protein]. Reaction R01624. No gene is listed for this step.
4. Acetyl-[acyl-carrier protein] + Malonyl-[acyl-carrier protein] <=> Acetoacetyl-[acp]. Reaction R04355 (fabF), as in step 1 of module M00083.
* Alternative to steps 3-4: Acetyl-CoA + Malonyl-[acyl-carrier protein] <=> Acetoacetyl-[acp]. Acetyl-CoA + Malonyl-[acyl-carrier protein] <=> Acetoacetyl-[acp] + CoA + CO2 (R10707, EC 2.3.1.180). Catalysed by 3-oxoacyl-[acyl-carrier-protein] synthase III: fabH (BMMGA3_04490).

[dTDP-L-Rha biosynthesis, Glc-1P => dTDP-L-Rha (module M00793, complete in this genome)]
1. D-Glucose 1-phosphate <=> dTDP-glucose. dTTP + D-Glucose 1-phosphate <=> Diphosphate + dTDP-glucose (R02328, EC 2.7.7.24). Catalysed by glucose-1-phosphate thymidylyltransferase: rmlA (BMMGA3_07030).
2. dTDP-glucose <=> dTDP-4-oxo-6-deoxy-D-glucose. dTDP-glucose <=> dTDP-4-oxo-6-deoxy-D-glucose + H2O (R06513, EC 4.2.1.46). Catalysed by dTDP-glucose 4,6-dehydratase: rfbB (BMMGA3_07035).
3. dTDP-4-oxo-6-deoxy-D-glucose <=> dTDP-4-dehydro-beta-L-rhamnose (R06514, EC 5.1.3.13). Catalysed by dTDP-4-dehydrorhamnose 3,5-epimerase: spsL (BMMGA3_07045).
4. dTDP-4-dehydro-beta-L-rhamnose <=> dTDP-L-rhamnose. dTDP-L-rhamnose + NADP+ <=> dTDP-4-dehydro-beta-L-rhamnose + NADPH + H+ (R02777, EC 1.1.1.133). Catalysed by dTDP-4-dehydrorhamnose reductase: spsK (BMMGA3_07040).

[Glycogen biosynthesis, glucose-1P => glycogen/starch (module M00854, complete in this genome)]
1. D-Glucose 1-phosphate <=> UDP-glucose. UTP + D-Glucose 1-phosphate <=> Diphosphate + UDP-glucose (R00289, EC 2.7.7.9). Catalysed by UTP--glucose-1-phosphate uridylyltransferase: ytdA (BMMGA3_04870), gtaB1 (BMMGA3_15080), gtaB3 (BMMGA3_16375).
2. UDP-glucose <=> Amylose. Reaction R00292. No gene is listed for this step.
3. From the substrate of step 1: D-Glucose 1-phosphate <=> ADP-glucose. ATP + D-Glucose 1-phosphate <=> Diphosphate + ADP-glucose (R00948, EC 2.7.7.27). Catalysed by glucose-1-phosphate adenylyltransferase: glgD (BMMGA3_13725), glgC (BMMGA3_13730).
4. ADP-glucose <=> Amylose. ADP-glucose + Amylose <=> ADP + Amylose (R02421, EC 2.4.1.21). Catalysed by starch synthase: glgA (BMMGA3_13720).
5. Amylose <=> Starch (R02110, EC 2.4.1.18). Catalysed by 1,4-alpha-glucan branching enzyme: glgB (BMMGA3_13735); 1,4-alpha-glucan branching enzyme: BMMGA3_11710.

[Proline metabolism (module M00972, complete in this genome)]
1. L-Ornithine <=> L-Glutamate 5-semialdehyde. L-Ornithine + 2-Oxoglutarate <=> L-Glutamate 5-semialdehyde + L-Glutamate (R00667, EC 2.6.1.13). Catalysed by ornithine--oxo-acid transaminase: rocD (BMMGA3_14060).
2. L-Glutamate 5-semialdehyde <=> (S)-1-Pyrroline-5-carboxylate. L-Glutamate 5-semialdehyde <=> (S)-1-Pyrroline-5-carboxylate + H2O (R03314). Non-enzymatic.
3. (S)-1-Pyrroline-5-carboxylate <=> L-Proline. L-Proline + NAD+ <=> (S)-1-Pyrroline-5-carboxylate + NADH + H+ (R01248, EC 1.5.1.2). Catalysed by pyrroline-5-carboxylate reductase: proI (BMMGA3_11220). Alternatively: L-Proline + NADP+ <=> (S)-1-Pyrroline-5-carboxylate + NADPH + H+ (R01251, EC 1.5.1.2). Catalysed by pyrroline-5-carboxylate reductase: proI.
4. L-Proline <=> (S)-1-Pyrroline-5-carboxylate. L-Proline + Quinone <=> (S)-1-Pyrroline-5-carboxylate + Hydroquinone (R01253, EC 1.5.5.2). Catalysed by proline dehydrogenase: fadM (BMMGA3_14425).

[Thiamine salvage pathway, HMP/HET => TMP (module M00899, complete in this genome)]
1. 5-(2-Hydroxyethyl)-4-methylthiazole <=> 4-Methyl-5-(2-phosphooxyethyl)thiazole. ATP + 5-(2-Hydroxyethyl)-4-methylthiazole <=> ADP + 4-Methyl-5-(2-phosphooxyethyl)thiazole (R04448, EC 2.7.1.50). Catalysed by hydroxyethylthiazole kinase: thiM1 (BMMGA3_07370), thiM2 (BMMGA3_07545).
2. New starting compound: 4-Amino-5-hydroxymethyl-2-methylpyrimidine <=> 4-Amino-2-methyl-5-(phosphooxymethyl)pyrimidine. ATP + 4-Amino-5-hydroxymethyl-2-methylpyrimidine <=> ADP + 4-Amino-2-methyl-5-(phosphooxymethyl)pyrimidine (R03471, EC 2.7.1.49). Catalysed by hydroxymethylpyrimidine/phosphomethylpyrimidine kinase: thiD (BMMGA3_03005).
3. 4-Amino-2-methyl-5-(phosphooxymethyl)pyrimidine <=> 4-Amino-5-hydroxymethyl-2-methylpyrimidine diphosphate. ATP + 4-Amino-2-methyl-5-(phosphooxymethyl)pyrimidine <=> ADP + 4-Amino-5-hydroxymethyl-2-methylpyrimidine diphosphate (R04509, EC 2.7.4.7). Catalysed by hydroxymethylpyrimidine/phosphomethylpyrimidine kinase: thiD.
4. 4-Amino-5-hydroxymethyl-2-methylpyrimidine diphosphate + 4-Methyl-5-(2-phosphooxyethyl)thiazole <=> Thiamin monophosphate. 4-Amino-5-hydroxymethyl-2-methylpyrimidine diphosphate + 4-Methyl-5-(2-phosphooxyethyl)thiazole <=> Diphosphate + Thiamin monophosphate (R03223, EC 2.5.1.3). Catalysed by thiamine-phosphate pyrophosphorylase: thiE (BMMGA3_03010).

[C10-C20 isoprenoid biosynthesis, bacteria (module M00364, complete in this genome)]
1. Dimethylallyl diphosphate + Isopentenyl diphosphate <=> Geranyl diphosphate. Dimethylallyl diphosphate + Isopentenyl diphosphate <=> Diphosphate + Geranyl diphosphate (R01658, EC 2.5.1.1). Catalysed by geranylgeranyl diphosphate synthase, type II: BMMGA3_11395.
2. Geranyl diphosphate + Isopentenyl diphosphate <=> trans,trans-Farnesyl diphosphate. Geranyl diphosphate + Isopentenyl diphosphate <=> Diphosphate + trans,trans-Farnesyl diphosphate (R02003, EC 2.5.1.10). Catalysed by geranylgeranyl diphosphate synthase, type II: BMMGA3_11395.
3. trans,trans-Farnesyl diphosphate + Isopentenyl diphosphate <=> Geranylgeranyl diphosphate. trans,trans-Farnesyl diphosphate + Isopentenyl diphosphate <=> Diphosphate + Geranylgeranyl diphosphate (R02061, EC 2.5.1.29). Catalysed by geranylgeranyl diphosphate synthase, type II: BMMGA3_11395.

[Proline biosynthesis, glutamate => proline (module M00015, complete in this genome)]
1. L-Glutamate <=> L-Glutamyl 5-phosphate. ATP + L-Glutamate <=> ADP + L-Glutamyl 5-phosphate (R00239, EC 2.7.2.11). Catalysed by glutamate 5-kinase: proB1 (BMMGA3_08850).
2. L-Glutamyl 5-phosphate <=> L-Glutamate 5-semialdehyde. L-Glutamate 5-semialdehyde + Orthophosphate + NADP+ <=> L-Glutamyl 5-phosphate + NADPH + H+ (R03313, EC 1.2.1.41). Catalysed by glutamate-5-semialdehyde dehydrogenase: proA (BMMGA3_08845).
3. L-Glutamate 5-semialdehyde <=> (S)-1-Pyrroline-5-carboxylate. L-Glutamate 5-semialdehyde <=> (S)-1-Pyrroline-5-carboxylate + H2O (R03314). Non-enzymatic.
4. (S)-1-Pyrroline-5-carboxylate <=> L-Proline. Reaction R01251 (proI), as in step 3 of module M00972.

[Pyruvate oxidation, pyruvate => acetyl-CoA (module M00307, complete in this genome)]
1. Pyruvate + Thiamin diphosphate => 2-(alpha-Hydroxyethyl)thiamine diphosphate. Pyruvate + Thiamin diphosphate <=> 2-(alpha-Hydroxyethyl)thiamine diphosphate + CO2 (R00014, EC 1.2.4.1, 2.2.1.6). Catalysed by pyruvate dehydrogenase E1 component subunit alpha: pdhA (BMMGA3_05295); pyruvate dehydrogenase E1 component subunit beta: pdhB (BMMGA3_05300); acetolactate synthase I/II/III large subunit: ilvB; acetolactate synthase I/III small subunit: ilvH.
2. 2-(alpha-Hydroxyethyl)thiamine diphosphate + Enzyme N6-(lipoyl)lysine <=> [Dihydrolipoyllysine-residue acetyltransferase] S-acetyldihydrolipoyllysine + Thiamin diphosphate (R03270, EC 1.2.4.1). Catalysed by pyruvate dehydrogenase E1 component subunit alpha: pdhA; pyruvate dehydrogenase E1 component subunit beta: pdhB.
3. [Dihydrolipoyllysine-residue acetyltransferase] S-acetyldihydrolipoyllysine => Acetyl-CoA + Enzyme N6-(dihydrolipoyl)lysine. Acetyl-CoA + Enzyme N6-(dihydrolipoyl)lysine <=> CoA + [Dihydrolipoyllysine-residue acetyltransferase] S-acetyldihydrolipoyllysine (R02569, EC 2.3.1.12). Catalysed by pyruvate dehydrogenase E2 component (dihydrolipoyllysine-residue acetyltransferase): pdhC (BMMGA3_05305).
* Alternative to steps 1-3: Pyruvate <=> Acetyl-CoA. Pyruvate + CoA + NAD+ <=> Acetyl-CoA + CO2 + NADH + H+ (R00209, EC 1.2.1.104). Catalysed by pyruvate dehydrogenase E1 component subunit alpha: pdhA; pyruvate dehydrogenase E1 component subunit beta: pdhB; dihydrolipoyl dehydrogenase: pdhD, bfmBC; pyruvate dehydrogenase E2 component (dihydrolipoyllysine-residue acetyltransferase): pdhC. Alternatively: 2 Reduced ferredoxin + Acetyl-CoA + CO2 + 2 H+ <=> 2 Oxidized ferredoxin + Pyruvate + CoA (R01196, EC 1.2.7.11). Catalysed by 2-oxoglutarate/2-oxoacid ferredoxin oxidoreductase subunit alpha: korA; 2-oxoglutarate/2-oxoacid ferredoxin oxidoreductase subunit beta: korB.
4. Enzyme N6-(dihydrolipoyl)lysine <=> Enzyme N6-(lipoyl)lysine. Reaction R07618 (pdhD, bfmBC), as in step 6 of module M00009.

[Phosphatidylethanolamine (PE) biosynthesis, PA => PS => PE (module M00093, complete in this genome)]
1. Phosphatidate <=> CDP-diacylglycerol. CTP + Phosphatidate <=> Diphosphate + CDP-diacylglycerol (R01799, EC 2.7.7.41). Catalysed by phosphatidate cytidylyltransferase: cdsA (BMMGA3_06280).
2. CDP-diacylglycerol <=> Phosphatidylserine. CDP-diacylglycerol + L-Serine <=> CMP + Phosphatidylserine (R01800, EC 2.7.8.8). Catalysed by CDP-diacylglycerol---serine O-phosphatidyltransferase: BMMGA3_12155.
3. Phosphatidylserine <=> Phosphatidylethanolamine. Phosphatidylserine <=> Phosphatidylethanolamine + CO2 (R02055, EC 4.1.1.65). Catalysed by phosphatidylserine decarboxylase: psd (BMMGA3_12150).

[Arginine biosynthesis, ornithine => arginine (module M00844, complete in this genome)]
1. Carbamoyl phosphate + L-Ornithine <=> L-Citrulline. Carbamoyl phosphate + L-Ornithine <=> Orthophosphate + L-Citrulline (R01398, EC 2.1.3.3). Catalysed by ornithine carbamoyltransferase: argF (BMMGA3_04450).
2. L-Citrulline + L-Aspartate <=> N-(L-Arginino)succinate. ATP + L-Citrulline + L-Aspartate <=> AMP + Diphosphate + N-(L-Arginino)succinate (R01954, EC 6.3.4.5). Catalysed by argininosuccinate synthase: argG (BMMGA3_13170).
3. N-(L-Arginino)succinate <=> L-Arginine + Fumarate. N-(L-Arginino)succinate <=> Fumarate + L-Arginine (R01086, EC 4.3.2.1). Catalysed by argininosuccinate lyase: argH (BMMGA3_13165).

[Lipoic acid biosynthesis, animals and bacteria, octanoyl-ACP => dihydrolipoyl-H => dihydrolipoyl-E2 (module M00883, complete in this genome)]
1. Octanoyl-[acp] <=> [Glycine cleavage system H]-N6-octanoyl-L-lysine. Octanoyl-[acp] + Glycine cleavage system H <=> [Glycine cleavage system H]-N6-octanoyl-L-lysine + Acyl-carrier protein (R12428, EC 2.3.1.181). Catalysed by lipoyl(octanoyl) transferase: lipM (BMMGA3_11530).
